# Nucleotide metabolism - Kitasatospora purpeofusca
KEGG pathway kpur01232
Organism: Kitasatospora purpeofusca (Prokaryotes > Bacteria > Actinomycetota > Kitasatospora)
Genes are placed on KEGG's reference pathway by orthology. The organism may not use every step.
Only part of this genome's gene assignments is listed here.
Class: Pathway map

[Guanine ribonucleotide biosynthesis, IMP => GDP,GTP (module M00050, complete in this genome)]
(1) IMP => Xanthosine 5'-phosphate. IMP + NAD+ + H2O <=> Xanthosine 5'-phosphate + NADH + H+ (R01130, EC 1.1.1.205). Catalysed by IMP dehydrogenase: guaB (ACFCLZ_23075).
(2) Xanthosine 5'-phosphate => GMP. ATP + Xanthosine 5'-phosphate + Ammonia <=> AMP + Diphosphate + GMP (R01230, EC 6.3.5.2). Catalysed by GMP synthase (glutamine-hydrolysing): guaA (ACFCLZ_23125). Alternatively: ATP + Xanthosine 5'-phosphate + L-Glutamine + H2O <=> AMP + Diphosphate + GMP + L-Glutamate (R01231, EC 6.3.5.2). Catalysed by GMP synthase (glutamine-hydrolysing): guaA.
(3) GMP <=> GDP. ATP + GMP <=> ADP + GDP (R00332, EC 2.7.4.8). Catalysed by guanylate kinase: gmk (ACFCLZ_08240).
(4) GDP <=> GTP. ATP + GDP <=> ADP + GTP (R00330, EC 2.7.4.6). Catalysed by nucleoside-diphosphate kinase: ACFCLZ_02400.

[Pyrimidine ribonucleotide biosynthesis, UMP => UDP/UTP,CDP/CTP (module M00052, complete in this genome)]
(1) UMP <=> UDP. ATP + UMP <=> ADP + UDP (R00158, EC 2.7.4.22). Catalysed by uridylate kinase: pyrH (ACFCLZ_14090).
(2) UDP <=> UTP. ATP + UDP <=> ADP + UTP (R00156, EC 2.7.4.6). Catalysed by nucleoside-diphosphate kinase: ACFCLZ_02400.
(3) UTP => CTP. ATP + UTP + Ammonia <=> ADP + Orthophosphate + CTP (R00571, EC 6.3.4.2). Catalysed by CTP synthase: ACFCLZ_27990. Alternatively: ATP + UTP + L-Glutamine + H2O <=> ADP + Orthophosphate + CTP + L-Glutamate (R00573, EC 6.3.4.2). Catalysed by CTP synthase: ACFCLZ_27990.
(4) CTP <=> CDP. ATP + CDP <=> ADP + CTP (R00570, EC 2.7.4.6). Catalysed by nucleoside-diphosphate kinase: ACFCLZ_02400.

[Pyrimidine deoxyribonucleotide biosynthesis, UDP => dTTP (module M00938, complete in this genome)]
(1) UDP <=> dUDP. Reaction R02018.
(2) dUDP <=> dUTP. ATP + dUDP <=> ADP + dUTP (R02331, EC 2.7.4.6). Catalysed by nucleoside-diphosphate kinase: ACFCLZ_02400.
(3) dUTP => dUMP. dUTP + H2O <=> dUMP + Diphosphate (R02100, EC 3.6.1.23). Catalysed by dUTP diphosphatase: dut (ACFCLZ_26060).
(4) dUMP => dTMP. 5,10-Methylenetetrahydrofolate + dUMP + NADPH + H+ <=> Tetrahydrofolate + dTMP + NADP+ (R06613, EC 2.1.1.148). Catalysed by thymidylate synthase (FAD): thyX (ACFCLZ_13705).
(5) dTMP => dTDP. ATP + dTMP <=> ADP + dTDP (R02094, EC 2.7.4.9). Catalysed by dTMP kinase: tmk (ACFCLZ_17670).
(6) dTDP <=> dTTP. ATP + dTDP <=> ADP + dTTP (R02093, EC 2.7.4.6). Catalysed by nucleoside-diphosphate kinase: ACFCLZ_02400.

[Adenine ribonucleotide biosynthesis, IMP => ADP,ATP (module M00049, complete in this genome)]
(1) IMP => N6-(1,2-Dicarboxyethyl)-AMP. Reaction R01135.
(2) N6-(1,2-Dicarboxyethyl)-AMP => AMP. N6-(1,2-Dicarboxyethyl)-AMP <=> Fumarate + AMP (R01083, EC 4.3.2.2). Catalysed by adenylosuccinate lyase: purB (ACFCLZ_32635).
(3) AMP <=> ADP. Reaction R00127 or R00333.
(4) ADP <=> ATP. ATP + NDP <=> ADP + Nucleoside triphosphate (R00331, EC 2.7.4.6). Catalysed by nucleoside-diphosphate kinase: ACFCLZ_02400.

[Deoxyribonucleotide biosynthesis, ADP/GDP/CDP/UDP => dATP/dGTP/dCTP/dUTP (module M00053, partly present)]
(1) ADP => dADP. Reaction R02017.
(2) dADP <=> dATP. ATP + dADP <=> ADP + dATP (R01137, EC 2.7.4.6). Catalysed by nucleoside-diphosphate kinase: ACFCLZ_02400.
(3) New starting compound: GDP => dGDP. Reaction R02019.
(4) dGDP <=> dGTP. ATP + dGDP <=> ADP + dGTP (R01857, EC 2.7.4.6). Catalysed by nucleoside-diphosphate kinase: ACFCLZ_02400.
(5) New starting compound: CDP => dCDP. Reaction R02024.
(6) dCDP <=> dCTP. ATP + dCDP <=> ADP + dCTP (R02326, EC 2.7.4.6). Catalysed by nucleoside-diphosphate kinase: ACFCLZ_02400.
(7) New starting compound: UDP <=> dUDP. Reaction R02018.
(8) dUDP <=> dUTP. Reaction R02331 (ACFCLZ_02400), as in step 2 of module M00938.

[Further reactions]
- Guanine => Xanthine. Guanine + H2O <=> Xanthine + Ammonia (R01676, EC 3.5.4.3). Catalysed by guanine deaminase: guaD (ACFCLZ_29465).
- Hypoxanthine => IMP. IMP + Diphosphate <=> Hypoxanthine + 5-Phospho-alpha-D-ribose 1-diphosphate (R01132, EC 2.4.2.8). Catalysed by hypoxanthine phosphoribosyltransferase: hpt (ACFCLZ_21075).
- Guanine => GMP. GMP + Diphosphate <=> Guanine + 5-Phospho-alpha-D-ribose 1-diphosphate (R01229, EC 2.4.2.8). Catalysed by hypoxanthine phosphoribosyltransferase: hpt.
- dGMP <=> dGDP. ATP + dGMP <=> ADP + dGDP (R02090, EC 2.7.4.8). Catalysed by guanylate kinase: gmk.
- Uracil => UMP. UMP + Diphosphate <=> Uracil + 5-Phospho-alpha-D-ribose 1-diphosphate (R00966, EC 2.4.2.9). Catalysed by uracil phosphoribosyltransferase: upp (ACFCLZ_18385); pyrimidine operon attenuation protein / uracil phosphoribosyltransferase: pyrR (ACFCLZ_08285).
- CMP <=> CDP. ATP + CMP <=> ADP + CDP (R00512, EC 2.7.4.25). Catalysed by CMP/dCMP kinase: cmk (ACFCLZ_28060).
- dUMP => dUDP. ATP + dUMP <=> ADP + dUDP (R02098, EC 2.7.4.9). Catalysed by dTMP kinase: tmk.
- dCMP <=> dCDP. ATP + dCMP <=> ADP + dCDP (R01665, EC 2.7.4.25). Catalysed by CMP/dCMP kinase: cmk.
- dCTP => dUTP. dCTP + H2O <=> dUTP + Ammonia (R02325, EC 3.5.4.13). Catalysed by dCTP deaminase: dcd (ACFCLZ_18770).
- Adenosine <=> AMP. ATP + Adenosine <=> ADP + AMP (R00185, EC 2.7.1.20). Catalysed by adenosine kinase: ACFCLZ_11590.
- Xanthine => Xanthosine 5'-phosphate. Xanthosine 5'-phosphate + Diphosphate <=> Xanthine + 5-Phospho-alpha-D-ribose 1-diphosphate (R02142, EC 2.4.2.8). Catalysed by hypoxanthine phosphoribosyltransferase: hpt.
- XTP => Xanthosine 5'-phosphate. XTP + H2O <=> Xanthosine 5'-phosphate + Diphosphate (R02720, EC 3.6.1.66). Catalysed by XTP/dITP diphosphohydrolase: rdgB (ACFCLZ_24650).
- dIDP <=> dITP. ATP + dIDP <=> ADP + dITP (R03530, EC 2.7.4.6). Catalysed by nucleoside-diphosphate kinase: ACFCLZ_02400.
- dITP => 2'-Deoxyinosine 5'-phosphate. dITP + H2O <=> 2'-Deoxyinosine 5'-phosphate + Diphosphate (R03531, EC 3.6.1.66). Catalysed by XTP/dITP diphosphohydrolase: rdgB.
- IDP <=> ITP. ATP + IDP <=> ADP + ITP (R00722, EC 2.7.4.6). Catalysed by nucleoside-diphosphate kinase: ACFCLZ_02400.

[Modules complete in this genome]
- Adenine ribonucleotide biosynthesis, IMP => ADP,ATP (M00049)
- Guanine ribonucleotide biosynthesis, IMP => GDP,GTP (M00050)
- Pyrimidine ribonucleotide biosynthesis, UMP => UDP/UTP,CDP/CTP (M00052)
- Pyrimidine deoxyribonucleotide biosynthesis, UDP => dTTP (M00938)
